Pathway: Riboflavin metabolism - Sphingomonas sp. So64.6b
KEGG pathway spso00740
Organism: Sphingomonas sp. So64.6b (Prokaryotes > Bacteria > Alphaproteobacteria > Sphingomonas)
Derived from the reference map by orthology, which does not show that the pathway is active here.
Only part of this genome's gene assignments is listed here.
Class: Metabolism > Metabolism of cofactors and vitamins

Reactions
* GTP => 2,5-Diamino-6-(5-phospho-D-ribosylamino)pyrimidin-4(3H)-one. GTP + 4 H2O <=> Formate + 2,5-Diamino-6-(5-phospho-D-ribosylamino)pyrimidin-4(3H)-one + 2 Orthophosphate (R00425, EC 3.5.4.25). Catalysed by GTP cyclohydrolase II: ribA (G4G27_19205); 3,4-dihydroxy 2-butanone 4-phosphate synthase / GTP cyclohydrolase II: ribB (G4G27_18745).
* 2,5-Diamino-6-(5-phospho-D-ribosylamino)pyrimidin-4(3H)-one => 5-Amino-6-(5'-phosphoribosylamino)uracil. 2,5-Diamino-6-(5-phospho-D-ribosylamino)pyrimidin-4(3H)-one + H2O <=> 5-Amino-6-(5'-phosphoribosylamino)uracil + Ammonia (R03459, EC 3.5.4.26). Catalysed by diaminohydroxyphosphoribosylaminopyrimidine deaminase / 5-amino-6-(5-phosphoribosylamino)uracil reductase: ribD (G4G27_18755).
* 5-Amino-6-(5'-phosphoribosylamino)uracil => 5-Amino-6-(5'-phospho-D-ribitylamino)uracil. 5-Amino-6-(5'-phospho-D-ribitylamino)uracil + NADP+ <=> 5-Amino-6-(5'-phosphoribosylamino)uracil + NADPH + H+ (R03458, EC 1.1.1.193). Catalysed by diaminohydroxyphosphoribosylaminopyrimidine deaminase / 5-amino-6-(5-phosphoribosylamino)uracil reductase: ribD.
* D-Ribulose 5-phosphate => L-3,4-Dihydroxybutan-2-one 4-phosphate. D-Ribulose 5-phosphate <=> L-3,4-Dihydroxybutan-2-one 4-phosphate + Formate (R07281, EC 4.1.99.12). Catalysed by 3,4-dihydroxy 2-butanone 4-phosphate synthase / GTP cyclohydrolase II: ribB.
* FMN => Riboflavin. FMN + H2O <=> Riboflavin + Orthophosphate (R00548, EC 3.1.3.2). Catalysed by acid phosphatase (class A): G4G27_07350.
